One subsystem of AGORA2 Lactobacillus paracasei 32G, a genome-scale metabolic model of Lactobacillus paracasei 32G, version 2.01: 8 reactions and 10 genes.
Reactions are grouped by the subsystem they have in other AGORA2 strains.

reaction | equation | compartment | EC | gene rule | PMID
ATP:2-deoxy-5-hydroxymethylcytidine-5-diphosphate phosphotransferase | 2-Deoxy-5-hydroxymethylcytidine-5-diphosphate + ATP ⇌ 2-Deoxy-5-hydroxymethylcytidine-5-triphosphate + ADP | cytoplasm | - | WP_003563911.1 | -
dCMP deaminase irreversible | dCMP + H2O + H+ → dUMP + Ammonium | cytoplasm | - | LCA32G_RS07845 | -
dCTP aminohydrolase (dUMP-forming) | dCTP + 2 H2O → dUMP + Ammonium + Diphosphate | cytoplasm | - | LCA32G_RS07980 or WP_003570376.1 | -
Deoxycytidine Deaminase | Deoxycytidine + H2O + H+ → Deoxyuridine + Ammonium | cytoplasm | 3.5.4.5 | WP_003570376.1 or LCA32G_RS07980 or LCA32G_RS08650 | -
DUTP Diphosphatase | dUTP + H2O → dUMP + H+ + Diphosphate | cytoplasm | 3.6.1.-, 3.6.1.23, 3.6.1.9 | LCA32G_RS11675 or LCA32G_RS04710 or WP_003564150.1 | -
Cytidine Deaminase | Cytidine + H2O + H+ → Ammonium + Uridine | cytoplasm | 3.5.4.5 | WP_003570376.1 or LCA32G_RS07980 or LCA32G_RS08650 | -
Pyrimidine-Nucleoside Phosphorylase (Uracil) | phosphate + Uridine ⇌ alpha-D-Ribose 1-phosphate + uracil | cytoplasm | 2.4.2.2, 2.4.2.3 | WP_016378005.1 or LCA32G_RS11065 | -
pyrimidine nucleoside phosphorylase cytosine | cytosine + alpha-D-Ribose 1-phosphate ⇌ Cytidine + phosphate | cytoplasm | 2.4.2.2 | WP_016378005.1 or LCA32G_RS11065 | -

Subsystem: Pyrimidine catabolism